# Phosphatidylcholine Biosynthesis PC(22:6(4Z,7Z,10Z,13Z,16Z,19Z)/20:3(8Z,11Z,14Z)) (PW152139)

Organism: Bos taurus
Category: Metabolic
Propagated by homology from PW015856

## Summary
Phosphatidylcholines (PC) are a class of phospholipids that incorporate a phosphocholine headgroup into a diacylglycerol backbone. They are the most abundant phospholipid in eukaryotic cell membranes and has both structural and signalling roles. In eukaryotes, there exist two phosphatidylcholine biosynthesis pathways: the Kennedy pathway and the methylation pathway. The Kennedy pathway begins with the direct phosphorylation of free choline into phosphocholine followed by conversion into CDP-choline and subsequently phosphatidylcholine. It is the major synthesis route in animals. The methylation pathway involves the 3 successive methylations of phosphatidylethanolamine to form phosphatidylcholine. The first reaction of the Kennedy pathway involves the cytosol-localized enzyme choline/ethanolamine kinase catalyzing the conversion of choline into phosphocholine. Second, choline-phosphate cytidylyltransferase, localized to the endoplasmic reticulum membrane, catalyzes the conversion of phosphocholine to CDP-choline. Last, choline/ethanolaminephosphotransferase catalyzes phosphatidylcholine biosynthesis from CDP-choline. It requires either magnesium or manganese ions as cofactors. A parallel Kennedy pathway forms phosphatidylethanolamine from ethanolamine - the only difference being a different enzyme, ethanolamine-phosphate cytidylyltransferase, catalyzing the second step. Phosphatidylethanolamine is also synthesized from phosphatidylserine in the mitochondrial membrane by phosphatidylserine decarboxylase. Phosphatidylethanolamine funnels into the methylation pathway in which phosphatidylethanolamine N-methyltransferase (PEMT) then catalyzes three sequential N-methylation steps to convert phosphatidylethanolamine to phosphatidylcholine. PEMT uses S-adenosyl-L-methionine as a methyl donor.

## Reactions among these elements
1. Ethanolamine + Adenosine triphosphate => O-Phosphoethanolamine + Adenosine diphosphate + Hydrogen Ion; catalyst: Choline/ethanolamine kinase
2. Cytidine triphosphate + O-Phosphoethanolamine => Pyrophosphate + CDP-ethanolamine; catalyst: Ethanolamine-phosphate cytidylyltransferase (PCYT2)
3. CDP-ethanolamine + DG(22:6(4Z,7Z,10Z,13Z,16Z,19Z)/20:3(8Z,11Z,14Z)/0:0) => Cytidine monophosphate + PE(22:6(4Z,7Z,10Z,13Z,16Z,19Z)/20:3(8Z,11Z,14Z)); catalyst: Choline/ethanolaminephosphotransferase
4. S-Adenosylmethionine + PE(22:6(4Z,7Z,10Z,13Z,16Z,19Z)/20:3(8Z,11Z,14Z)) => S-Adenosylhomocysteine + PE-NMe(22:6(4Z,7Z,10Z,13Z,16Z,19Z)/20:3(8Z,11Z,14Z)); catalyst: Phosphatidylethanolamine N-methyltransferase
5. PE-NMe(22:6(4Z,7Z,10Z,13Z,16Z,19Z)/20:3(8Z,11Z,14Z)) + S-Adenosylmethionine => PE-NMe2(22:6(4Z,7Z,10Z,13Z,16Z,19Z)/20:3(8Z,11Z,14Z)) + S-Adenosylhomocysteine; catalyst: Phosphatidylethanolamine N-methyltransferase
6. S-Adenosylmethionine + PE-NMe2(22:6(4Z,7Z,10Z,13Z,16Z,19Z)/20:3(8Z,11Z,14Z)) => S-Adenosylhomocysteine + PC(22:6(4Z,7Z,10Z,13Z,16Z,19Z)/20:3(8Z,11Z,14Z)); catalyst: Phosphatidylethanolamine N-methyltransferase
7. Choline + Adenosine triphosphate => Phosphorylcholine + Adenosine diphosphate; catalyst: Choline/ethanolamine kinase
8. Phosphorylcholine + Cytidine triphosphate + Hydrogen Ion => CDP-Choline + Pyrophosphate; catalyst: Choline-phosphate cytidylyltransferase (PCYT2)
9. CDP-Choline + DG(22:6(4Z,7Z,10Z,13Z,16Z,19Z)/20:3(8Z,11Z,14Z)/0:0) => Cytidine monophosphate + Hydrogen Ion + PC(22:6(4Z,7Z,10Z,13Z,16Z,19Z)/20:3(8Z,11Z,14Z)); catalyst: Choline/ethanolaminephosphotransferase
10. Phosphorylcholine => CDP-Choline; catalyst: Choline-phosphate cytidylyltransferase A (PCYT2)
11. PS(22:6(4Z,7Z,10Z,13Z,16Z,19Z)/20:3(8Z,11Z,14Z)) => PE(22:6(4Z,7Z,10Z,13Z,16Z,19Z)/20:3(8Z,11Z,14Z)) + Carbon dioxide; catalyst: Phosphatidylserine decarboxylase

## Proteins
Ethanolamine-phosphate cytidylyltransferase (PCYT2, Q5EA75); Phosphatidylethanolamine N-methyltransferase (PEMT, Q7YRH6); Choline-phosphate cytidylyltransferase; Choline/ethanolamine kinase; Choline/EthanolaminePhosphoTransferase

## Genes in the diagram
CHKA, CHPT1

## Metabolites
Adenosine diphosphate; Adenosine triphosphate; Carbon dioxide; CDP-Choline; CDP-ethanolamine; Choline; Cytidine monophosphate; Cytidine triphosphate; DG(22:6(4Z,7Z,10Z,13Z,16Z,19Z)/20:3(8Z,11Z,14Z)/0:0); Ethanolamine; Hydrogen Ion; O-Phosphoethanolamine; PC(22:6(4Z,7Z,10Z,13Z,16Z,19Z)/20:3(8Z,11Z,14Z)); PE(22:6(4Z,7Z,10Z,13Z,16Z,19Z)/20:3(8Z,11Z,14Z)); PE-NMe(22:6(4Z,7Z,10Z,13Z,16Z,19Z)/20:3(8Z,11Z,14Z)); PE-NMe2(22:6(4Z,7Z,10Z,13Z,16Z,19Z)/20:3(8Z,11Z,14Z)); Phosphorylcholine; PS(22:6(4Z,7Z,10Z,13Z,16Z,19Z)/20:3(8Z,11Z,14Z)); Pyrophosphate; S-Adenosylhomocysteine; S-Adenosylmethionine